A KEGG organism pathway
Organism: Brucella abortus BER (Prokaryotes > Bacteria > Alphaproteobacteria > Brucella)
Genes are placed on KEGG's reference pathway by orthology. The organism may not use every step.

[Genes]
rplA (DK51_232): large subunit ribosomal protein L1 [K02863]
rplJ (DK51_233): large subunit ribosomal protein L10 [K02864]
rplK (DK51_231): large subunit ribosomal protein L11 [K02867]
rplM (DK51_666): large subunit ribosomal protein L13 [K02871]
rplN (DK51_253): large subunit ribosomal protein L14 [K02874]
rplO (DK51_262): large subunit ribosomal protein L15 [K02876]
rplP (DK51_250): large subunit ribosomal protein L16 [K02878]
rplQ (DK51_268): large subunit ribosomal protein L17 [K02879]
rplR (DK51_259): large subunit ribosomal protein L18 [K02881]
rplS (DK51_1708): large subunit ribosomal protein L19 [K02884]
rplB (DK51_246): large subunit ribosomal protein L2 [K02886]
rplT (DK51_1505): large subunit ribosomal protein L20 [K02887]
rplU (DK51_1762): large subunit ribosomal protein L21 [K02888]
rplV (DK51_248): large subunit ribosomal protein L22 [K02890]
rplW (DK51_245): large subunit ribosomal protein L23 [K02892]
rplX (DK51_254): large subunit ribosomal protein L24 [K02895]
DK51_2050: large subunit ribosomal protein L25 [K02897]
rpmA (DK51_1763): large subunit ribosomal protein L27 [K02899]
rpmB (DK51_1608): large subunit ribosomal protein L28 [K02902]
rpmC (DK51_251): large subunit ribosomal protein L29 [K02904]
rplC (DK51_243): large subunit ribosomal protein L3 [K02906]
rpmD (DK51_261): large subunit ribosomal protein L30 [K02907]
rpmE (DK51_1881): large subunit ribosomal protein L31 [K02909]
rpmF (DK51_1831): large subunit ribosomal protein L32 [K02911]
rpmG (DK51_2086): large subunit ribosomal protein L33 [K02913]
rpmI (DK51_1506): large subunit ribosomal protein L35 [K02916]
rpmJ (DK51_1852): large subunit ribosomal protein L36 [K02919]
rplD (DK51_244): large subunit ribosomal protein L4 [K02926]
DK51_255: large subunit ribosomal protein L5 [K02931]
rplF (DK51_258): large subunit ribosomal protein L6 [K02933]
rplL (DK51_234): large subunit ribosomal protein L7/L12 [K02935]
rplI (DK51_986): large subunit ribosomal protein L9 [K02939]
rpsA (DK51_1418): small subunit ribosomal protein S1 [K02945]
rpsJ (DK51_242): small subunit ribosomal protein S10 [K02946]
rpsK (DK51_266): small subunit ribosomal protein S11 [K02948]
rpsL (DK51_238): small subunit ribosomal protein S12 [K02950]
rpsM (DK51_265): small subunit ribosomal protein S13 [K02952]
DK51_256: small subunit ribosomal protein S14 [K02954]
rpsO (DK51_1462): small subunit ribosomal protein S15 [K02956]
rpsP (DK51_1787): small subunit ribosomal protein S16 [K02959]
rpsQ (DK51_252): small subunit ribosomal protein S17 [K02961]
rpsR (DK51_984): small subunit ribosomal protein S18 [K02963]
rpsS (DK51_247): small subunit ribosomal protein S19 [K02965]
rpsB (DK51_309): small subunit ribosomal protein S2 [K02967]
rpsT (DK51_1443): small subunit ribosomal protein S20 [K02968]
rpsU (DK51_2852): small subunit ribosomal protein S21 [K02970]
rpsC (DK51_249): small subunit ribosomal protein S3 [K02982]
rpsD (DK51_630): small subunit ribosomal protein S4 [K02986]
rpsE (DK51_260): small subunit ribosomal protein S5 [K02988]
rpsF (DK51_983): small subunit ribosomal protein S6 [K02990]
rpsG (DK51_239): small subunit ribosomal protein S7 [K02992]
DK51_257: small subunit ribosomal protein S8 [K02994]
DK51_667: small subunit ribosomal protein S9 [K02996]

Name of this pathway: Ribosome - Brucella abortus BER
KEGG pathway babs03010
Class: Genetic Information Processing > Translation
